blankName (saracardoso/Metabolic_Models): Transport reactions (part 18 of 21)
Organism: Homo sapiens
4034 reactions and 586 genes.

reaction | equation | compartment | EC | gene rule | PMID
MAR11878: Transport of (24S)-24-Hydroxycholesterol, Extracellular Space, within Lipoproteins | 24-hydroxycholesterol [cytosol] → 24-hydroxycholesterol [extracellular] | several | - | - | 10998465
MAR11882: Transport of 25-Hydroxycholesterol, Endoplasmatic Reticulum, within Lipoproteins | 25-hydroxycholesterol [endoplasmic reticulum] → 25-hydroxycholesterol [cytosol] | several | - | - | 10998465
MAR11883: Transport of 25-Hydroxycholesterol, Extracellular Space, within Lipoproteins | 25-hydroxycholesterol [cytosol] → 25-hydroxycholesterol [extracellular] | several | - | - | 10998465
MAR11885: Transport of Desmosterol, Endoplasmatic Reticulum, within Lipoproteins | desmosterol [endoplasmic reticulum] → desmosterol [cytosol] | several | - | - | 10998465 Closed in the default model.
MAR11886: Transport of Desmosterol, Extracellular Space, within Lipoproteins | desmosterol [cytosol] → desmosterol [extracellular] | several | - | - | 10998465
MAR11890: Transport of 3-Iodo-L-Tyrosine | 3-iodo-L-tyrosine [cytosol] + Na+ [extracellular] ⇌ Na+ [cytosol] + 3-iodo-L-tyrosine [extracellular] | several | - | - | -
MAR11892: Transport of 3, 5-Diiodo-L-Tyrosine | 3,5-diiodo-L-tyrosine [cytosol] + Na+ [extracellular] ⇌ Na+ [cytosol] + 3,5-diiodo-L-tyrosine [extracellular] | several | - | - | -
MAR11894: Transport of 13-Cis-Retinoate | 13-cis-retinoate [cytosol] ⇌ 13-cis-retinoate [extracellular] | several | - | - | -
MAR11896: Transport of 9-Cis-Retinoate | 9-cis-retinoate [cytosol] ⇌ 9-cis-retinoate [extracellular] | several | - | - | -
MAR11900: 2, 5-Dihydroxybenzoate Diffusion, Cytosol | 2,5-dihydroxybenzoate [cytosol] ⇌ 2,5-dihydroxybenzoate [extracellular] | several | - | - | -
MAR11903: Formyl-N-Acetyl-5-Methoxykynurenamine Diffusion, Cytosol | formyl-N-acetyl-5-methoxykynurenamine [cytosol] ⇌ formyl-N-acetyl-5-methoxykynurenamine [extracellular] | several | - | - | -
MAR11905: Peroxynitrite Diffusion, Cytosol | peroxynitrite [cytosol] ⇌ peroxynitrite [extracellular] | several | - | - | 19267456
MAR11913: Transport of HomocysteineThiolactone | homocysteine-thiolactone [cytosol] ⇌ homocysteine-thiolactone [extracellular] | several | - | - | 22406444
MAR11915: Transport (ATP-Dependent) into Extracellular Space | ATP [cytosol] + gamma-glutamyl-cysteine [cytosol] + H2O [cytosol] → ADP [cytosol] + H+ [cytosol] + Pi [cytosol] + gamma-glutamyl-cysteine [extracellular] | several | - | - | 12897433
MAR11919: Melatonin Diffusion, Cytosol | melatonin [cytosol] → melatonin [extracellular] | several | - | - | 15649735
MAR11921: 6-Hydroxymelatonin Diffusion, Cytosol | 6-hydroxymelatonin [cytosol] → 6-hydroxymelatonin [extracellular] | several | - | - | -
MAR11924: Assumed Passive Diffusion into Extracellular Space | picolinic acid [cytosol] ⇌ picolinic acid [extracellular] | several | - | - | -
MAR11928: Assumed Passive Diffusion into Extracellular Space | uroporphyrin I [cytosol] ⇌ uroporphyrin I [extracellular] | several | - | - | -
MAR11931: Assumed Passive Diffusion into Extracellular Space | porphobilinogen [cytosol] ⇌ porphobilinogen [extracellular] | several | - | - | -
MAR11935: Assumed Passive Diffusion into Extracellular Space | propane-1,2-diol [cytosol] ⇌ propane-1,2-diol [extracellular] | several | - | - | -
MAR11937: Assumed Passive Diffusion into Extracellular Space | S-adenosylmethioninamine [cytosol] ⇌ S-adenosylmethioninamine [extracellular] | several | - | - | 12031851
MAR11939: Assumed Passive Diffusion into Extracellular Space | L-xylulose [cytosol] ⇌ L-xylulose [extracellular] | several | - | - | -
MAR11941: Assumed Passive Diffusion into Extracellular Space | D-xylulose [cytosol] ⇌ D-xylulose [extracellular] | several | - | - | -
MAR11943: Assumed Passive Diffusion into Extracellular Space | D-gluconic acid [cytosol] ⇌ D-gluconic acid [extracellular] | several | - | - | -
MAR11944: Assumed Passive Diffusion into Extracellular Space | malonic-dialdehyde [cytosol] ⇌ malonic-dialdehyde [extracellular] | several | - | - | 7132582
MAR11950: Assumed Passive Diffusion into Extracellular Space | imidazole-4-acetate [extracellular] ⇌ imidazole-4-acetate [cytosol] | several | - | - | -
MAR11958: Passive Diffusion into Extracellular Space | sphinganine [extracellular] ⇌ sphinganine [cytosol] | several | - | - | 16009329, 25133174
MAR08737 | sphinganine [cytosol] ⇌ sphinganine [endoplasmic reticulum] | several | - | - | -
MAR11963: Assumed Passive Diffusion into Extracellular Space | 2-arachidonoylglycerol [cytosol] ⇌ 2-arachidonoylglycerol [extracellular] | several | - | - | 16808043, 25817877
MAR11968: Transport (ATP-Dependent) into Extracellular Space | 12,13-hydroxyoctadec-9(z)-enoate [cytosol] + ATP [cytosol] + H2O [cytosol] → ADP [cytosol] + H+ [cytosol] + Pi [cytosol] + 12,13-hydroxyoctadec-9(z)-enoate [extracellular] | several | - | - | 9831619, 5555776, 23104810
MAR11970: Transport (ATP-Dependent) into Extracellular Space | 9,10-hydroxyoctadec-12(Z)-enoate [cytosol] + ATP [cytosol] + H2O [cytosol] → ADP [cytosol] + H+ [cytosol] + Pi [cytosol] + 9,10-hydroxyoctadec-12(Z)-enoate [extracellular] | several | - | - | 9831619, 5555776, 23104810
MAR11973: Transport to Extracellular Space | fructose-1,6-bisphosphate [cytosol] ⇌ fructose-1,6-bisphosphate [extracellular] | several | - | - | -
MAR11976: Transport of Cocaine | cocaine [extracellular] ⇌ cocaine [cytosol] | several | - | - | -
MAR11977: Transport of Cocaine, Endoplasmic Reticulum | cocaine [cytosol] ⇌ cocaine [endoplasmic reticulum] | several | - | - | -
MAR11980: Transport of 5-Amino-2-Oxopentanoic Acid, Peroxisome | 5-amino-2-oxopentanoic acid [peroxisome] ⇌ 5-amino-2-oxopentanoic acid [cytosol] | several | - | - | -
MAR11979: Transport of 5-Amino-2-Oxopentanoic Acid, Extracellular | 5-amino-2-oxopentanoic acid [cytosol] ⇌ 5-amino-2-oxopentanoic acid [extracellular] | several | - | - | -
MAR11981: Transport of Lanosterol, Endoplasmic Reticulum | lanosterol [endoplasmic reticulum] → lanosterol [cytosol] | several | - | - | - Closed in the default model.
MAR11972: Transport of Lanosterol | lanosterol [cytosol] → lanosterol [extracellular] | several | - | - | 10998465
MAR12006: Dopamine 4-0-Sulfate Transport (Diffusion) | Dopamine 4-O-Sulphate [cytosol] → Dopamine 4-O-Sulphate [extracellular] | several | - | - | 23826355
MAR12008: Dopamine 4-O-Glucuronide Transport | ATP [cytosol] + H2O [cytosol] + Dopamine-4-O-Glucuronide [cytosol] → ADP [cytosol] + H+ [cytosol] + Pi [cytosol] + Dopamine-4-O-Glucuronide [extracellular] | several | 3.6.3.44 | ABCC1 | -
MAR12010: Dopamine 3-O-Glucuronide Transport | ATP [cytosol] + H2O [cytosol] + Dopamine-3-O-Glucuronide [cytosol] → ADP [cytosol] + H+ [cytosol] + Pi [cytosol] + Dopamine-3-O-Glucuronide [extracellular] | several | 3.6.3.44 | ABCC1 | 8640791
MAR12013: Transport of 5-S-Glutathionyl-L-Dopa | 5-S-glutathionyl-L-dopa [cytosol] + ATP [cytosol] + H2O [cytosol] → ADP [cytosol] + H+ [cytosol] + Pi [cytosol] + 5-S-glutathionyl-L-dopa [extracellular] | several | 3.6.3.44 | RALBP1 or ABCC1 | 9164836
MAR12016: Transport of 5-S-Cysteinyldopa | 5-S-cysteinyldopa [cytosol] → 5-S-cysteinyldopa [extracellular] | several | - | - | - Closed in the default model.
MAR12025: Transport of 4-S-Glutathionyl-5, 6-Dihydroxyindoline | ATP [cytosol] + H2O [cytosol] + 4-S-Glutathionyl-5,6-Dihydroxyindoline [cytosol] → ADP [cytosol] + H+ [cytosol] + Pi [cytosol] + 4-S-Glutathionyl-5,6-Dihydroxyindoline [extracellular] | several | - | - | - Closed in the default model.
MAR12027: Transport of 5-S-Cysteinyldopamine | 5-S-Cysteinyldopamine [cytosol] → 5-S-Cysteinyldopamine [extracellular] | several | - | - | - Closed in the default model.
MAR12029: Transport of 5-S-Glutathionyl-Dopamine | 5-S-glutathionyl-dopamine [cytosol] + ATP [cytosol] + H2O [cytosol] → ADP [cytosol] + H+ [cytosol] + Pi [cytosol] + 5-S-glutathionyl-dopamine [extracellular] | several | 3.6.3.44 | RALBP1 or ABCC1 | -
MAR12031: Transport of 6, 7-Dihydroxy-1, 2, 3, 4-Tetrahydroisoquinoline | 6,7-dihydroxy-1,2,3,4-tetrahydroisoquinoline [cytosol] → 6,7-dihydroxy-1,2,3,4-tetrahydroisoquinoline [extracellular] | several | - | - | 8420138 Closed in the default model.
MAR12033: Transport of 6, 7-Dihydroxy-1, 2, 3, 4-Tetrahydroisoquinoline | 1,2-dehydrosalsolinol [cytosol] → 1,2-dehydrosalsolinol [extracellular] | several | - | - | 8420138 Closed in the default model.
MAR12045: Ganglioside Ga1 (Asialo Gm1) Endocytosis | GA1 [extracellular] → GA1 [lysosome] | several | - | - | -
MAR12048: Lactosylceramide Endocytosis | Galactosyl Glucosyl Ceramide [extracellular] → Galactosyl Glucosyl Ceramide [Golgi apparatus] | several | - | - | - Closed in the default model.
MAR12049: Lactosylceramide Endocytosis | Galactosyl Glucosyl Ceramide [extracellular] → Galactosyl Glucosyl Ceramide [lysosome] | several | - | - | - Closed in the default model.
MAR12051: Ganglioside Gd3 Endocytosis | GD3 [extracellular] → GD3 [Golgi apparatus] | several | - | - | -
MAR12052: Ganglioside Gd3 Endocytosis | GD3 [extracellular] → GD3 [lysosome] | several | - | - | - Closed in the default model.
MAR12122: Transport of Gd3, Lysosomal | GD3 [lysosome] → GD3 [cytosol] | several | - | - | -
MAR12058: Ganglioside Gm1 Endocytosis | Ganglioside Gm1 [extracellular] → Ganglioside Gm1 [lysosome] | several | - | - | -
MAR12059: Ganglioside Gm2 Endocytosis | GM2 [extracellular] → GM2 [Golgi apparatus] | several | - | - | -
MAR12060: Ganglioside Gm2 Endocytosis | GM2 [extracellular] → GM2 [lysosome] | several | - | - | -
MAR12090: Omega Hydroxy Testosterone Transport | 19-hydroxytestosterone [cytosol] ⇌ 19-hydroxytestosterone [endoplasmic reticulum] | several | - | - | -
MAR12091: UDPgalactose Transport (Nuclear) | UDP-galactose [cytosol] → UDP-galactose [nucleus] | several | - | - | - Closed in the default model.
MAR12092: UDPgalactose Transport, Endoplasmatic Reticulum | UDP-galactose [cytosol] → UDP-galactose [endoplasmic reticulum] | several | - | - | - Closed in the default model.
MAR12093: Fatty Acid Intracellular Transport, Mitochondrial | (9Z,12Z,15Z,18Z)-tetracosatetraenoyl-CoA [cytosol] ⇌ (9Z,12Z,15Z,18Z)-tetracosatetraenoyl-CoA [mitochondria] | several | - | - | -
MAR12094: Fatty Acid Intracellular Transport, Mitochondrial | (6Z,9Z,12Z,15Z,18Z)-tetracosapentaenoyl-CoA [cytosol] ⇌ (6Z,9Z,12Z,15Z,18Z)-tetracosapentaenoyl-CoA [mitochondria] | several | - | - | -
MAR12095: Fatty Acid Intracellular Transport, Mitochondrial | (9Z,12Z,15Z,18Z,21Z)-tetracosapentaenoyl-CoA [cytosol] ⇌ (9Z,12Z,15Z,18Z,21Z)-tetracosapentaenoyl-CoA [mitochondria] | several | - | - | -
MAR12113: Transport of 3, 4-Dihydroxyphenylethanol via Passive Diffusion | 3,4-Dihydroxyphenylethanol [extracellular] ⇌ 3,4-Dihydroxyphenylethanol [cytosol] | several | - | - | -
MAR12115: Galactocerebroside Intracellular Transport | D-galactosyl-N-acylsphingosine [cytosol] → D-galactosyl-N-acylsphingosine [endoplasmic reticulum] | several | - | - | - Closed in the default model.
MAR12116: Galactocerebroside Intracellular Transport | D-galactosyl-N-acylsphingosine [cytosol] → D-galactosyl-N-acylsphingosine [nucleus] | several | - | - | - Closed in the default model.
MAR12117: Ceramide Transport Protei | ceramide pool [cytosol] → ceramide pool [nucleus] | several | - | - | - Closed in the default model.
MAR12118: Transport of Gd1A | GD1a [Golgi apparatus] → GD1a [cytosol] | several | - | - | - Closed in the default model.
MAR12120: ADP/ATP Transporter, Golgi | ADP [Golgi apparatus] + ATP [cytosol] → ADP [cytosol] + ATP [Golgi apparatus] | several | - | - | -
MAR12121: Transport of Gd1B | GD1b [cytosol] ⇌ GD1b [lysosome] | several | - | - | -
MAR12124: Adenosine 3', 5'-Bisphosphate Lysosome Transport | PAP [lysosome] → PAP [cytosol] | several | - | - | - Closed in the default model.
MAR12169: Glucuronidated bile acid excretion (CA-24G) | ATP [cytosol] + H2O [cytosol] + Cholic acid-24glucuronide, CA-24G [cytosol] → ADP [cytosol] + H+ [cytosol] + Pi [cytosol] + Cholic acid-24glucuronide, CA-24G [extracellular] | several | - | ABCC2 or ABCC3 or ABCG2 | 10529008, 25210150 Closed in the default model.
MAR12170: Glucuronidated Compound Transport (CA-24G) | Cholic acid-24glucuronide, CA-24G [cytosol] → Cholic acid-24glucuronide, CA-24G [endoplasmic reticulum] | several | - | - | - Closed in the default model.
MAR12176: Glucuronidated bile acid excretion (CDCA-24G) | ATP [cytosol] + H2O [cytosol] + Chenodeoxycholic acid-24glucuronide, CDCA-24G [cytosol] → ADP [cytosol] + H+ [cytosol] + Pi [cytosol] + Chenodeoxycholic acid-24glucuronide, CDCA-24G [extracellular] | several | - | ABCC2 or ABCB11 or ABCC3 or ABCG2 | 10529008, 25210150 Closed in the default model.
MAR12177: Glucuronidated Compound Transport (CDCA-24G) | Chenodeoxycholic acid-24glucuronide, CDCA-24G [cytosol] → Chenodeoxycholic acid-24glucuronide, CDCA-24G [endoplasmic reticulum] | several | - | - | - Closed in the default model.
MAR12180: Glucuronidated bile acid excretion (CDCA-3G) | ATP [cytosol] + H2O [cytosol] + Chenodeoxycholic acid-3glucuronide, CDCA-3G [cytosol] → ADP [cytosol] + H+ [cytosol] + Pi [cytosol] + Chenodeoxycholic acid-3glucuronide, CDCA-3G [extracellular] | several | - | ABCC2 or ABCB11 or ABCC3 or ABCG2 | 10529008, 25210150 Closed in the default model.
MAR12181: Glucuronidated Compound Transport (CDCA-3G) | Chenodeoxycholic acid-3glucuronide, CDCA-3G [cytosol] → Chenodeoxycholic acid-3glucuronide, CDCA-3G [endoplasmic reticulum] | several | - | - | - Closed in the default model.
MAR12189: Glucuronidated bile acid excretion (DCA-24g) | ATP [cytosol] + H2O [cytosol] + Deoxycholic acid-24glucuronide, CDA-24G [cytosol] → ADP [cytosol] + H+ [cytosol] + Pi [cytosol] + Deoxycholic acid-24glucuronide, CDA-24G [extracellular] | several | - | ABCC2 or ABCB11 or ABCC3 or ABCG2 | 10529008, 25210150 Closed in the default model.
MAR12190: Glucuronidated Compound Transport (DCA-24g) | Deoxycholic acid-24glucuronide, CDA-24G [cytosol] → Deoxycholic acid-24glucuronide, CDA-24G [endoplasmic reticulum] | several | - | - | - Closed in the default model.
MAR12193: Glucuronidated bile acid excretion (DCA-3G) | ATP [cytosol] + H2O [cytosol] + Deoxycholic acid-3glucuronide, CDA-3G [cytosol] → ADP [cytosol] + H+ [cytosol] + Pi [cytosol] + Deoxycholic acid-3glucuronide, CDA-3G [extracellular] | several | - | ABCC2 or ABCB11 or ABCC3 or ABCG2 | 10529008, 25210150 Closed in the default model.
MAR12194: Glucuronidated Compound Transport (DCA-3G) | Deoxycholic acid-3glucuronide, CDA-3G [cytosol] → Deoxycholic acid-3glucuronide, CDA-3G [endoplasmic reticulum] | several | - | - | - Closed in the default model.
MAR12248: Glucuronidated bile acid excretion (HCA-24G) | ATP [cytosol] + H2O [cytosol] + Hyocholic acid-24glucuronide, HCA-24G [cytosol] → ADP [cytosol] + H+ [cytosol] + Pi [cytosol] + Hyocholic acid-24glucuronide, HCA-24G [extracellular] | several | - | ABCC2 or ABCB11 or ABCC3 or ABCG2 | 10529008, 25210150 Closed in the default model.
MAR12249: Glucuronidated Compound Transport (HCA-24G) | Hyocholic acid-24glucuronide, HCA-24G [cytosol] → Hyocholic acid-24glucuronide, HCA-24G [endoplasmic reticulum] | several | - | - | - Closed in the default model.
MAR12252: Glucuronidated bile acid excretion (HCA-6G) | ATP [cytosol] + H2O [cytosol] + Hyocholic acid-6glucuronide, HCA-6G [cytosol] → ADP [cytosol] + H+ [cytosol] + Pi [cytosol] + Hyocholic acid-6glucuronide, HCA-6G [extracellular] | several | - | ABCC2 or ABCB11 or ABCC3 or ABCG2 | 10529008, 25210150 Closed in the default model.
MAR12253: Glucuronidated Compound Transport (HCA-6G) | Hyocholic acid-6glucuronide, HCA-6G [cytosol] → Hyocholic acid-6glucuronide, HCA-6G [endoplasmic reticulum] | several | - | - | - Closed in the default model.
MAR12256: Glucuronidated bile acid excretion (HDCA-24G) | ATP [cytosol] + H2O [cytosol] + Hyodeoxycholic acid-24glucuronide, HDCA-24G [cytosol] → ADP [cytosol] + H+ [cytosol] + Pi [cytosol] + Hyodeoxycholic acid-24glucuronide, HDCA-24G [extracellular] | several | - | ABCC2 or ABCB11 or ABCC3 or ABCG2 | 10529008, 25210150 Closed in the default model.
MAR12257: Glucuronidated Compound Transport (HDCA-24G) | Hyodeoxycholic acid-24glucuronide, HDCA-24G [cytosol] → Hyodeoxycholic acid-24glucuronide, HDCA-24G [endoplasmic reticulum] | several | - | - | - Closed in the default model.
MAR12260: Glucuronidated bile acid excretion (HDCA-6G) | ATP [cytosol] + H2O [cytosol] + Hyodeoxycholic acid-6glucuronide, HDCA-6G [cytosol] → ADP [cytosol] + H+ [cytosol] + Pi [cytosol] + Hyodeoxycholic acid-6glucuronide, HDCA-6G [extracellular] | several | - | ABCC2 or ABCB11 or ABCC3 or ABCG2 | 10529008, 25210150 Closed in the default model.
MAR12261: Glucuronidated Compound Transport (HDCA-6G) | Hyodeoxycholic acid-6glucuronide, HDCA-6G [cytosol] → Hyodeoxycholic acid-6glucuronide, HDCA-6G [endoplasmic reticulum] | several | - | - | - Closed in the default model.
MAR12274: Glucuronidated bile acid excretion (LCA-24G) | ATP [cytosol] + H2O [cytosol] + Lithocholic acid-24glucuronide, CDCA-24G [cytosol] → ADP [cytosol] + H+ [cytosol] + Pi [cytosol] + Lithocholic acid-24glucuronide, CDCA-24G [extracellular] | several | - | ABCC2 or ABCB11 or ABCC3 or ABCG2 | 10529008, 25210150 Closed in the default model.
MAR12275: Glucuronidated Compound Transport (LCA-24G) | Lithocholic acid-24glucuronide, CDCA-24G [cytosol] → Lithocholic acid-24glucuronide, CDCA-24G [endoplasmic reticulum] | several | - | - | - Closed in the default model.
MAR12278: Glucuronidated bile acid excretion (LCA-3G) | ATP [cytosol] + H2O [cytosol] + Lithocholic acid-3glucuronide, CDCA-3G [cytosol] → ADP [cytosol] + H+ [cytosol] + Pi [cytosol] + Lithocholic acid-3glucuronide, CDCA-3G [extracellular] | several | - | ABCC2 or ABCB11 or ABCC3 or ABCG2 | 10529008, 25210150 Closed in the default model.
MAR12279: Glucuronidated Compound Transport (LCA-3G) | Lithocholic acid-3glucuronide, CDCA-3G [cytosol] → Lithocholic acid-3glucuronide, CDCA-3G [endoplasmic reticulum] | several | - | - | - Closed in the default model.
MAR12283: Bile salt transport (hyodeoxycholic acid) | hyodeoxycholate [cytosol] → hyodeoxycholate [endoplasmic reticulum] | several | - | - | 15975683 Closed in the default model.
MAR13029: 1A25HVITD2tm | 1-alpha,25-dihydroxyvitamin D2 [mitochondria] → 1-alpha,25-dihydroxyvitamin D2 [cytosol] | several | - | - | - Closed in the default model.
MAR13028: 1A25HVITD2t | 1-alpha,25-dihydroxyvitamin D2 [cytosol] → 1-alpha,25-dihydroxyvitamin D2 [extracellular] | several | - | - | - Closed in the default model.
MAR13080: Htmi | H+ [inner mitochondria] → H+ [mitochondria] | several | - | SLC25A14 or UCP1 or SLC25A27 or UCP3 or UCP2 | - Closed in the default model.
MAR10023 | biomass [cytosol] → biomass [extracellular] | several | - | - | -
MAR10040: acyl-CoA pool transport (Cytosol to Peroxisome) | acyl-CoA pool [cytosol] ⇌ acyl-CoA pool [peroxisome] | several | - | - | -
MAR10042: TAG-chylomicron pool transport (Cytosol to Extracellular) | TAG-chylomicron pool [cytosol] → TAG-chylomicron pool [extracellular] | several | - | - | -
MAR10043: TAG-chylomicron pool transport (Cytosol to Lysosome) | TAG-chylomicron pool [cytosol] ⇌ TAG-chylomicron pool [lysosome] | several | - | - | -
MAR10044: 1,2-diacylglycerol-LD-PC pool transport(Cytosol to Golgi apparatus) | 1,2-diacylglycerol-LD-PC pool [cytosol] ⇌ 1,2-diacylglycerol-LD-PC pool [Golgi apparatus] | several | - | - | -
MAR10045: 1,2-diacylglycerol-LD-PC pool transport(Cytosol to Nucleus) | 1,2-diacylglycerol-LD-PC pool [cytosol] ⇌ 1,2-diacylglycerol-LD-PC pool [nucleus] | several | - | - | -
MAR10046: 1,2-diacylglycerol-LD-PC pool transport(Cytosol to Extracellular) | 1,2-diacylglycerol-LD-PC pool [cytosol] → 1,2-diacylglycerol-LD-PC pool [extracellular] | several | - | - | -
MAR10048: 1,2-diacylglycerol-LD-PI pool transport(Cytosol to Extracellular) | 1,2-diacylglycerol-LD-PI pool [cytosol] → 1,2-diacylglycerol-LD-PI pool [nucleus] | several | - | - | - Closed in the default model.
MAR10049: CDP-diacylglycerol-CL pool transport(Cytosol to Mitochondria) | CDP-diacylglycerol-CL pool [cytosol] ⇌ CDP-diacylglycerol-CL pool [mitochondria] | several | - | - | -
MAR10050: fatty acid-chylomicron pool transport(Cytosol to Extracellular) | fatty acid-chylomicron pool [cytosol] → fatty acid-chylomicron pool [extracellular] | several | - | - | -
MAR10051: fatty acid-VLDL pool transport(Cytosol to Extracellular) | fatty acid-VLDL pool [cytosol] → fatty acid-VLDL pool [extracellular] | several | - | - | -
MAR10053: phosphatidate-LD-PI pool transport(Cytosol to Mitochondria) | phosphatidate-LD-PI pool [cytosol] ⇌ phosphatidate-LD-PI pool [mitochondria] | several | - | - | -
MAR10054: phosphatidate-LD-PI pool transport(Cytosol to Endoplasmic reticulum) | phosphatidate-LD-PI pool [cytosol] → phosphatidate-LD-PI pool [endoplasmic reticulum] | several | - | - | - Closed in the default model.
MAR10058: protein transport (Cytosol to Endoplasmic reticulum) | [protein] [cytosol] ⇌ [protein] [endoplasmic reticulum] | several | - | - | -
MAR10059: N-formyl-L-glutamate transport (Cytosol to Extracellular) | N-formyl-L-glutamate [cytosol] → N-formyl-L-glutamate [extracellular] | several | - | - | - Closed in the default model.
MAR10100 | ATP [cytosol] + H2O [cytosol] + taurodehydrocholic acid [cytosol] → ADP [cytosol] + H+ [cytosol] + Pi [cytosol] + taurodehydrocholic acid [extracellular] | several | - | ABCB11 or ABCC3 | 17404808, 19498215 Closed in the default model.
MAR10101 | ATP [cytosol] + H2O [cytosol] + taurohyocholic acid [cytosol] → ADP [cytosol] + H+ [cytosol] + Pi [cytosol] + taurohyocholic acid [extracellular] | several | - | ABCB11 or ABCC3 | 17404808, 19498215 Closed in the default model.
MAR10102 | ATP [cytosol] + H2O [cytosol] + glycohyocholic acid [cytosol] → ADP [cytosol] + H+ [cytosol] + Pi [cytosol] + glycohyocholic acid [extracellular] | several | - | ABCB11 or ABCC3 | 17404808, 19498215 Closed in the default model.
MAR10109 | ATP [cytosol] + H2O [cytosol] + glycodehydrocholic acid [cytosol] → ADP [cytosol] + H+ [cytosol] + Pi [cytosol] + glycodehydrocholic acid [extracellular] | several | - | ABCB11 or ABCC3 | 17404808, 19498215 Closed in the default model.
MAR10117 | ATP [cytosol] + H2O [cytosol] + tauro-omega-muricholic acid [cytosol] → ADP [cytosol] + H+ [cytosol] + Pi [cytosol] + tauro-omega-muricholic acid [extracellular] | several | - | ABCB11 or ABCC3 | 17404808, 19498215 Closed in the default model.
MAR10126 | ATP [cytosol] + H2O [cytosol] + glycohyodeoxycholic acid [cytosol] → ADP [cytosol] + H+ [cytosol] + Pi [cytosol] + glycohyodeoxycholic acid [extracellular] | several | - | ABCB11 or ABCC3 | 17404808, 19498215 Closed in the default model.
MAR00025 | activation-ppara [nucleus] → activation-ppara [cytosol] | several | - | ME1 or TRIB3 or SULT2A1 or HMGCS1 or G0S2 or SLC27A1 or GLIPR1 or RGL1 or TNFRSF21 or TIAM2 or PLIN2 or NPAS2 or TXNRD1 | 12505311, 14999402, 19710929, 17604218, 16476485, 18288277, 16503871, 10529898, 11330046 Closed in the default model.
MAR00030 | activation-ppara [cytosol] → activation-ppara [nucleus] | several | - | PDK4 or ABCB4 or FAS or SREBF1 or SCD or PLTP or SULT2A1 or CBX1 or CPT1A or APOA5 or EHHADH or ACADM or APOA1 or SLC27A1 or HMGCS2 or FADS2 or CD36 or MTTP or PLIN2 or FADS1 or ACSL1 or UGT2B4 or CPT2 or APOA2 or ACOX1 or FABP1 or ABCA1 or PLIN1 or PEX11A or SLC27A4 or GPD1 or ANGPTL4 or FASN or LPL or CIDEA or PNPLA2 or DGAT1 or PDIA2 or CYP4A11 or ACACA | 12505311, 14999402, 19710929, 17604218, 16476485, 18288277, 16503871, 10529898, 11330046 Closed in the default model.
MAR01592 | 7alpha,12alpha-dihydroxycholest-4-en-3-one [endoplasmic reticulum] + ATP [endoplasmic reticulum] + H2O [endoplasmic reticulum] → 7alpha,12alpha-dihydroxycholest-4-en-3-one [cytosol] + ADP [endoplasmic reticulum] + H+ [endoplasmic reticulum] + Pi [endoplasmic reticulum] | several | - | - | 12543708 Closed in the default model.
MAR01593 | 7alpha,12alpha-dihydroxycholest-4-en-3-one [cytosol] → 7alpha,12alpha-dihydroxycholest-4-en-3-one [endoplasmic reticulum] | several | - | - | 12543708 Closed in the default model.
MAR11386: Transport of 7Alpha, 12Alpha-Dihydroxycholest-4-En-3-One, Active Transport | 7alpha,12alpha-dihydroxycholest-4-en-3-one [cytosol] + ATP [cytosol] + H2O [cytosol] → ADP [cytosol] + H+ [cytosol] + Pi [cytosol] + 7alpha,12alpha-dihydroxycholest-4-en-3-one [extracellular] | several | - | ABCB11 or ABCC3 or ABCC11 | 19498215 Closed in the default model.
MAR09581 | guanidine [cytosol] → guanidine [extracellular] | several | - | SLC22A3 or SLC22A1 | - Closed in the default model.
MAR09582 | guanidine [extracellular] + H+ [extracellular] → guanidine [cytosol] + H+ [cytosol] | several | - | SLC47A1 or SLC47A2 | - Closed in the default model.
MAR09583 | metformin [cytosol] → metformin [extracellular] | several | - | SLC22A2 or SLC22A1 | - Closed in the default model.
MAR09584 | H+ [extracellular] + metformin [extracellular] → H+ [cytosol] + metformin [cytosol] | several | - | SLC47A1 or SLC47A2 | - Closed in the default model.
MAR00018 | cholesterol [cytosol] ⇌ cholesterol [extracellular] | several | - | NPC1L1 | -
MAR00019 | cholesterol-ester pool [extracellular] → cholesterol-ester pool [lysosome] | several | - | SCARB1 | - Closed in the default model.
MAR03597 | cholesterol-ester pool [lysosome] → cholesterol-ester pool [endoplasmic reticulum] | several | - | - | -
MAR00020 | cholesterol-ester pool [cytosol] ⇌ cholesterol-ester pool [endoplasmic reticulum] | several | - | - | -
MAR00444 | glycerol [cytosol] → glycerol [extracellular] | several | - | AQP7 or AQP3 or AQP7B | 9124577 Closed in the default model.
MAR09890: Water And Glycerol Transport by Aqp | glycerol [extracellular] + H2O [extracellular] → glycerol [cytosol] + H2O [cytosol] | several | - | AQP9 or AQP10 or AQP7 or AQP3 | - Closed in the default model.
MAR00446 | glycerol [cytosol] ⇌ glycerol [mitochondria] | several | - | - | 9124577
MAR00469 | ATP [cytosol] + H2O [cytosol] + PE-LD pool [cytosol] → ADP [cytosol] + H+ [cytosol] + PE-LD pool [extracellular] + Pi [cytosol] | several | - | - | 12663868, 16622704, 17404808 Closed in the default model.
MAR01594: Phosphatidylethanolamine Flippase | ATP [cytosol] + H2O [cytosol] + PE-LD pool [extracellular] → ADP [cytosol] + H+ [cytosol] + PE-LD pool [cytosol] + Pi [cytosol] | several | 3.6.3.1 | ABCB4 or ATP8A1 or ATP10A | 10198212, 10856717, 11353404 Closed in the default model.
MAR08528 | PE-LD pool [cytosol] → PE-LD pool [mitochondria] | several | - | - | - Closed in the default model.
MAR00464 | PE-LD pool [cytosol] → PE-LD pool [endoplasmic reticulum] | several | - | - | - Closed in the default model.
MAR01596: Phosphatidylethanolamine Flippase | ATP [cytosol] + H2O [cytosol] + PE-LD pool [cytosol] → ADP [cytosol] + H+ [cytosol] + PE-LD pool [mitochondria] + Pi [cytosol] | several | 3.6.3.1 | ATP8A1 or ATP10A | 10198212, 10856717, 11353404 Closed in the default model.
MAR01601: Phosphatidylethanolamine Transport | PE-LD pool [extracellular] → PE-LD pool [cytosol] | several | 2.3.1.12 | - | 11591435, 12814641, 15599942, 1679347, 7487879, 8188243 Closed in the default model.
MAR01910 | ATP [endoplasmic reticulum] + cholesterol [endoplasmic reticulum] + H2O [endoplasmic reticulum] → ADP [endoplasmic reticulum] + cholesterol [cytosol] + H+ [endoplasmic reticulum] + Pi [endoplasmic reticulum] | several | - | - | 15209530 Closed in the default model.
MAR01911 | ATP [cytosol] + cholesterol [cytosol] + H2O [cytosol] → ADP [cytosol] + cholesterol [extracellular] + H+ [cytosol] + Pi [cytosol] | several | - | (ABCG5 and ABCG8) or ABCA1 or ABCG1 | 12663868, 16622704, 17404808 Closed in the default model.
MAR01919 | cholesterol + PAPS → cholesterol-sulfate + H+ + PAP | cytosol | 2.8.2.2 | SULT2B1 or SULT1A3 | -
MAR07949 | cholesterol-sulfate [cytosol] ⇌ cholesterol-sulfate [endoplasmic reticulum] | several | - | - | -
MAR11888: Transport of Cholesterol Sulfate, Extracellular Space, within Lipoproteins | cholesterol-sulfate [cytosol] → cholesterol-sulfate [extracellular] | several | - | - | 10998465
MAR01915 | cholesterol [cytosol] → cholesterol [mitochondria] | several | - | - | - Closed in the default model.
MAR05046 | cholesterol [lysosome] ⇌ cholesterol [mitochondria] | several | - | STARD3 | -
MAR00123: Cholesterol Intracellular Transport | cholesterol [endoplasmic reticulum] ⇌ cholesterol [mitochondria] | several | - | - | 12370263, 12770731
MAR01917 | cholesterol [cytosol] ⇌ cholesterol [lysosome] | several | - | HDLBP or NPC1 | -
MAR05045 | cholesterol [lysosome] → cholesterol [endoplasmic reticulum] | several | - | - | - Closed in the default model.
MAR02221: ATP-Binding Cassette (ABC) Tcdb:3.A.1.204.5 | ATP [endoplasmic reticulum] + cholesterol [endoplasmic reticulum] + H2O [endoplasmic reticulum] → ADP [endoplasmic reticulum] + cholesterol [extracellular] + H+ [endoplasmic reticulum] + Pi [endoplasmic reticulum] | several | - | ABCG5 and ABCG8 | 15209530 Closed in the default model.
MAR01916 | cholesterol [cytosol] ⇌ cholesterol [Golgi apparatus] | several | - | HDLBP or NPC1 | -
MAR08661 | ATP [cytosol] + cholesterol [Golgi apparatus] + H2O [cytosol] → ADP [cytosol] + cholesterol [cytosol] + H+ [cytosol] + Pi [cytosol] | several | - | ABCA1 | -
MAR01530 | cholesterol [cytosol] → cholesterol [endoplasmic reticulum] | several | - | - | - Closed in the default model.
MAR04321 | fructose [cytosol] ⇌ fructose [extracellular] | several | - | SLC2A9 or SLC2A11 or SLC2A8 or SLC2A5 or SLC2A2 or SLC2A7 | 12750891
MAR08872 | fructose [extracellular] + Na+ [extracellular] → fructose [cytosol] + Na+ [cytosol] | several | - | SLC5A9 | - Closed in the default model.
MAR04844 | adenosine [cytosol] + inosine [extracellular] ⇌ adenosine [extracellular] + inosine [cytosol] | several | 2.3.1.85 | FASN | 1550832, 8438778
MAR04845 | adenosine [extracellular] + Na+ [extracellular] → adenosine [cytosol] + Na+ [cytosol] | several | - | SLC28A2 or SLC28A1 or SLC28A3 | 12856181, 10772724 Closed in the default model.
MAR05032 | adenosine [cytosol] → adenosine [extracellular] | several | - | SLC29A1 or SLC29A4 or SLC29A2 | 12838422, 12006583, 14747464, 16595656, 17187757, 17279066, 7479738 Closed in the default model.
MAR06355 | adenosine [extracellular] + 2 Na+ [extracellular] → adenosine [cytosol] + 2 Na+ [cytosol] | several | - | SLC28A3 | 12856181 Closed in the default model.
MAR05031 | adenosine [cytosol] ⇌ adenosine [mitochondria] | several | - | SLC29A1 | 12838422, 12006583, 14747464, 16595656, 17187757, 17279066, 7479738
MAR07714 | adenosine [cytosol] ⇌ adenosine [lysosome] | several | - | SLC29A3 | -
MAR11395: Adenosine Transport Cnt3 | adenosine [extracellular] + H+ [extracellular] → adenosine [cytosol] + H+ [cytosol] | several | - | SLC29A4 or SLC28A3 | - Closed in the default model.
MAR05042 | inosine [cytosol] ⇌ inosine [extracellular] | several | - | SLC29A1 or SLC29A2 | 12838422, 12006583, 14747464, 16595656, 17187757, 17279066, 7479738
MAR06353 | inosine [extracellular] + Na+ [extracellular] → inosine [cytosol] + Na+ [cytosol] | several | - | SLC28A2 or SLC28A3 | 12856181, 10772724 Closed in the default model.
MAR06357 | inosine [extracellular] + 2 Na+ [extracellular] → inosine [cytosol] + 2 Na+ [cytosol] | several | - | SLC28A3 | 12856181 Closed in the default model.
MAR11415: Inosine Transport in via Proton Symport, Reversible | H+ [extracellular] + inosine [extracellular] → H+ [cytosol] + inosine [cytosol] | several | - | SLC28A3 | - Closed in the default model.
MAR04861 | inositol [cytosol] ⇌ inositol [extracellular] | several | - | SLC2A13 | 10785372, 1313850, 1992775, 3085711, 7822436, 8240303
MAR08911 | inositol [extracellular] + Na+ [extracellular] → inositol [cytosol] + Na+ [cytosol] | several | - | SLC5A3 | -
MAR04860 | inositol [cytosol] → inositol [endoplasmic reticulum] | several | - | - | 10785372, 1313850, 1992775, 3085711, 7822436, 8240303
MAR08912 | inositol [extracellular] + 2 Na+ [extracellular] → inositol [cytosol] + 2 Na+ [cytosol] | several | - | SLC5A11 or SLC5A3 | - Closed in the default model.
MAR09611 | H+ [extracellular] + inositol [extracellular] → H+ [cytosol] + inositol [cytosol] | several | - | SLC2A13 | -
MAR04958 | ribose [cytosol] ⇌ ribose [extracellular] | several | - | - | 15234337
MAR01707: Ribose Transport in via Proton Symporter | H+ [extracellular] + ribose [extracellular] → H+ [cytosol] + ribose [cytosol] | several | - | - | 15234337 Closed in the default model.
MAR04983 | Na+ [extracellular] + thymidine [extracellular] → Na+ [cytosol] + thymidine [cytosol] | several | - | SLC28A1 | 12856181, 10772724 Closed in the default model.
MAR05034 | thymidine [cytosol] ⇌ thymidine [extracellular] | several | - | SLC29A1 or SLC29A2 | 12838422, 12006583, 14747464, 16595656, 17187757, 17279066, 7479738
MAR06356 | 2 Na+ [extracellular] + thymidine [extracellular] → 2 Na+ [cytosol] + thymidine [cytosol] | several | - | SLC28A3 | 12856181 Closed in the default model.
MAR05033 | thymidine [cytosol] ⇌ thymidine [mitochondria] | several | - | SLC29A1 | 12838422, 12006583, 14747464, 16595656, 17187757, 17279066, 7479738
MAR07726 | thymidine [cytosol] ⇌ thymidine [lysosome] | several | - | SLC29A3 | -
MAR11417: Thymidine Transport in via Proton Symport Reversible | H+ [extracellular] + thymidine [extracellular] → H+ [cytosol] + thymidine [cytosol] | several | - | SLC28A3 | - Closed in the default model.
MAR04989 | nicotinate [cytosol] ⇌ nicotinate [extracellular] | several | - | - | 17928533
MAR07154: Transport of Nicotinate | H+ [extracellular] + nicotinate [extracellular] → H+ [cytosol] + nicotinate [cytosol] | several | - | SLC22A13 | 18411268, 15728713 Closed in the default model.
MAR09896: Nicotinate Transport by Smct1 | Na+ [extracellular] + nicotinate [extracellular] → Na+ [cytosol] + nicotinate [cytosol] | several | - | SLC5A8 | - Closed in the default model.
MAR04992 | creatine [cytosol] ⇌ creatine [extracellular] | several | - | SLC6A8 | 11165387, 12110547, 12145274, 15918910, 3896131, 9386672
MAR08429 | creatine [extracellular] + 2 Na+ [extracellular] → creatine [cytosol] + 2 Na+ [cytosol] | several | - | SLC6A8 | -
MAR08428 | creatine [cytosol] → creatine [mitochondria] | several | - | - | - Closed in the default model.
MAR05003 | cytidine [cytosol] → cytidine [extracellular] | several | - | SLC29A1 or SLC29A2 | 12838422, 12006583, 14747464, 16595656, 17187757, 17279066, 7479738 Closed in the default model.
MAR05038 | cytidine [extracellular] + Na+ [extracellular] → cytidine [cytosol] + Na+ [cytosol] | several | - | SLC28A1 | 12856181, 10772724 Closed in the default model.
MAR07723 | cytidine [cytosol] ⇌ cytidine [mitochondria] | several | - | SLC29A1 | -
MAR08447 | cytidine [cytosol] → cytidine [nucleus] | several | - | - | - Closed in the default model.
MAR07722 | cytidine [cytosol] ⇌ cytidine [lysosome] | several | - | SLC29A3 | -
MAR06361 | cytidine [extracellular] + 2 Na+ [extracellular] → cytidine [cytosol] + 2 Na+ [cytosol] | several | - | SLC28A3 | 12856181
MAR11397: Cytidine Transport in via Proton Symport, Reversible | cytidine [extracellular] + H+ [extracellular] → cytidine [cytosol] + H+ [cytosol] | several | - | SLC28A3 | - Closed in the default model.
MAR05008 | deoxyuridine [cytosol] ⇌ deoxyuridine [extracellular] | several | - | SLC29A1 or SLC29A2 | 12838422, 12006583, 14747464, 16595656, 17187757, 17279066, 7479738
MAR06352 | deoxyuridine [extracellular] + Na+ [extracellular] → deoxyuridine [cytosol] + Na+ [cytosol] | several | - | SLC28A2 or SLC28A1 or SLC28A3 | 12856181, 10772724 Closed in the default model.
MAR08868 | deoxyuridine [cytosol] → deoxyuridine [nucleus] | several | - | - | - Closed in the default model.
MAR06362 | deoxyuridine [extracellular] + 2 Na+ [extracellular] → deoxyuridine [cytosol] + 2 Na+ [cytosol] | several | - | SLC28A3 | 12856181 Closed in the default model.
MAR05013 | spermine [cytosol] ⇌ spermine [extracellular] | several | - | SLC22A1 | 1526979
MAR11317: Spermine Transport via Proton Antiport | H+ [cytosol] + spermine [extracellular] → H+ [extracellular] + spermine [cytosol] | several | - | - | 21749716 Closed in the default model.
MAR05021 | ascorbate [extracellular] + Na+ [extracellular] → ascorbate [cytosol] + Na+ [cytosol] | several | - | SLC23A2 or SLC23A1 | 14977409 Closed in the default model.